Porphyrin metabolism - Vibrio vulnificus CMCP6
KEGG pathway vvu00860
Organism: Vibrio vulnificus CMCP6 (Prokaryotes > Bacteria > other Gammaproteobacteria > Vibrio)
Projected from a reference pathway through KEGG orthologs, so not all of it need apply to this organism.
Class: Metabolism > Metabolism of cofactors and vitamins

[Heme biosynthesis, plants and bacteria, glutamate => heme (module M00121, complete in this genome)]
Step 1: L-Glutamate => L-Glutamyl-tRNA(Glu). tRNA(Glu) + L-Glutamate + ATP <=> L-Glutamyl-tRNA(Glu) + Diphosphate + AMP (R05578, EC 6.1.1.17). Catalysed by glutamyl-tRNA synthetase: gltX (VV1_0236).
Step 2: L-Glutamyl-tRNA(Glu) => (S)-4-Amino-5-oxopentanoate. L-Glutamyl-tRNA(Glu) + NADPH + H+ <=> (S)-4-Amino-5-oxopentanoate + tRNA(Glu) + NADP+ (R04109, EC 1.2.1.70). Catalysed by glutamyl-tRNA reductase: hemA (VV1_0254).
Step 3: (S)-4-Amino-5-oxopentanoate => 5-Aminolevulinate. 5-Aminolevulinate <=> (S)-4-Amino-5-oxopentanoate (R02272, EC 5.4.3.8). Catalysed by glutamate-1-semialdehyde 2,1-aminomutase: hemL (VV1_1678).
Step 4: 5-Aminolevulinate => Porphobilinogen. 2 5-Aminolevulinate <=> Porphobilinogen + 2 H2O (R00036, EC 4.2.1.24). Catalysed by porphobilinogen synthase: VV1_0902.
Step 5: Porphobilinogen => Hydroxymethylbilane. 4 Porphobilinogen + H2O <=> Hydroxymethylbilane + 4 Ammonia (R00084, EC 2.5.1.61). Catalysed by hydroxymethylbilane synthase: hemC (VV1_1122).
Step 6: Hydroxymethylbilane => Uroporphyrinogen III. Hydroxymethylbilane <=> Uroporphyrinogen III + H2O (R03165, EC 4.2.1.75). Catalysed by uroporphyrinogen-III synthase: VV1_1121.
Step 7: Uroporphyrinogen III => Coproporphyrinogen III. Uroporphyrinogen III <=> Coproporphyrinogen III + 4 CO2 (R03197, EC 4.1.1.37). Catalysed by uroporphyrinogen decarboxylase: hemE (VV1_1218).
Step 8: Coproporphyrinogen III => Protoporphyrinogen IX. Coproporphyrinogen III + Oxygen <=> Protoporphyrinogen IX + 2 CO2 + 2 H2O (R03220, EC 1.3.3.3). Catalysed by coproporphyrinogen III oxidase: VV1_1056. Alternatively: Coproporphyrinogen III + 2 S-Adenosyl-L-methionine <=> Protoporphyrinogen IX + 2 CO2 + 2 L-Methionine + 2 5'-Deoxyadenosine (R06895, EC 1.3.98.3). Catalysed by oxygen-independent coproporphyrinogen III oxidase: hemN (VV1_0894).
Step 9: Protoporphyrinogen IX => Protoporphyrin. Protoporphyrinogen IX + 3 Quinone <=> Protoporphyrin + 3 Hydroquinone (R09489, EC 1.3.5.3). Catalysed by menaquinone-dependent protoporphyrinogen oxidase: VV1_0978.
Step 10: Protoporphyrin => Heme. Protoporphyrin + Fe2+ <=> Heme + 2 H+ (R00310, EC 4.98.1.1). Catalysed by protoporphyrin/coproporphyrin ferrochelatase: hemH (VV1_0187).

[Cobalamin biosynthesis, cobyrinate a,c-diamide => cobalamin (module M00122, complete in this genome)]
Step 1: Cob(II)yrinate a,c diamide => Adenosyl cobyrinate a,c diamide. 2 ATP + 2 Cob(II)yrinate a,c diamide + [Reduced NADPH---hemoprotein reductase] <=> 2 Triphosphate + 2 Adenosyl cobyrinate a,c diamide + [Oxidized NADPH---hemoprotein reductase] (R12184, EC 2.5.1.17). Catalysed by cob(I)alamin adenosyltransferase: cobO (VV1_3022).
Step 2: Adenosyl cobyrinate a,c diamide => Adenosyl cobyrinate hexaamide. Adenosyl cobyrinate a,c diamide + 4 L-Glutamine + 4 ATP + 4 H2O <=> Adenosyl cobyrinate hexaamide + 4 L-Glutamate + 4 Orthophosphate + 4 ADP (R05225, EC 6.3.5.10). Catalysed by adenosylcobyric acid synthase: cobQ (VV2_0330).
Step 3: Adenosyl cobyrinate hexaamide => Adenosyl cobinamide. ATP + Adenosyl cobyrinate hexaamide + (R)-1-Aminopropan-2-ol <=> ADP + Orthophosphate + Adenosyl cobinamide (R07302, EC 6.3.1.10). Catalysed by adenosylcobinamide-phosphate synthase: VV1_0559.
Step 4: Adenosyl cobinamide => Adenosyl cobinamide phosphate. Adenosyl cobinamide + ATP <=> Adenosyl cobinamide phosphate + ADP (R05221, EC 2.7.1.156). Catalysed by adenosylcobinamide kinase / adenosylcobinamide-phosphate guanylyltransferase: VV1_2786. Alternatively: Adenosyl cobinamide + GTP <=> Adenosyl cobinamide phosphate + GDP (R06558, EC 2.7.1.156). Catalysed by adenosylcobinamide kinase / adenosylcobinamide-phosphate guanylyltransferase: VV1_2786.
  Alternative to steps 3-4: Adenosyl cobyrinate hexaamide => Adenosyl cobinamide phosphate. Adenosyl cobyrinate hexaamide + D-1-Aminopropan-2-ol O-phosphate + ATP <=> Adenosyl cobinamide phosphate + ADP + Orthophosphate (R06529, EC 6.3.1.10). Catalysed by adenosylcobinamide-phosphate synthase: VV1_0559.
Step 5: Adenosyl cobinamide phosphate => Adenosine-GDP-cobinamide. Adenosyl cobinamide phosphate + GTP <=> Adenosine-GDP-cobinamide + Diphosphate (R05222, EC 2.7.7.62). Catalysed by adenosylcobinamide kinase / adenosylcobinamide-phosphate guanylyltransferase: VV1_2786.
Step 6: New starting compound: Dimethylbenzimidazole => N1-(5-Phospho-alpha-D-ribosyl)-5,6-dimethylbenzimidazole. Nicotinate D-ribonucleotide + Dimethylbenzimidazole <=> Nicotinate + N1-(5-Phospho-alpha-D-ribosyl)-5,6-dimethylbenzimidazole + H+ (R04148, EC 2.4.2.21). Catalysed by nicotinate-nucleotide--dimethylbenzimidazole phosphoribosyltransferase: cobT (VV1_2788).
Step 7: N1-(5-Phospho-alpha-D-ribosyl)-5,6-dimethylbenzimidazole => alpha-Ribazole. N1-(5-Phospho-alpha-D-ribosyl)-5,6-dimethylbenzimidazole + H2O <=> alpha-Ribazole + Orthophosphate (R04594, EC 3.1.3.73). Catalysed by alpha-ribazole phosphatase: cobC (VV1_2785).
Step 8: Adenosine-GDP-cobinamide + alpha-Ribazole => Cobamide coenzyme. Cobamide coenzyme + GMP <=> Adenosine-GDP-cobinamide + alpha-Ribazole (R05223, EC 2.7.8.26). Catalysed by adenosylcobinamide-GDP ribazoletransferase: VV1_2787.

[Siroheme biosynthesis, glutamyl-tRNA => siroheme (module M00846, partly present)]
Step 1: L-Glutamyl-tRNA(Glu) => (S)-4-Amino-5-oxopentanoate. Reaction R04109 (hemA), as in step 2 of module M00121.
Step 2: (S)-4-Amino-5-oxopentanoate => 5-Aminolevulinate. Reaction R02272 (hemL), as in step 3 of module M00121.
Step 3: 5-Aminolevulinate => Porphobilinogen. Reaction R00036 (VV1_0902), as in step 4 of module M00121.
Step 4: Porphobilinogen => Hydroxymethylbilane. Reaction R00084 (hemC), as in step 5 of module M00121.
Step 5: Hydroxymethylbilane => Uroporphyrinogen III. Reaction R03165 (VV1_1121), as in step 6 of module M00121.
Step 6: Uroporphyrinogen III => Precorrin 2. 2 S-Adenosyl-L-methionine + Uroporphyrinogen III <=> 2 S-Adenosyl-L-homocysteine + Precorrin 2 (R03194, EC 2.1.1.107). Catalysed by uroporphyrin-III C-methyltransferase: VV1_0727, VV2_0397, VV2_0367; uroporphyrin-III C-methyltransferase: VV1_1120.
Step 7: Precorrin 2 => Sirohydrochlorin. Precorrin 2 + NAD+ <=> Sirohydrochlorin + NADH + H+ (R03947, EC 1.3.1.76). Catalysed by precorrin-2 dehydrogenase: VV1_2702.
Step 8: Sirohydrochlorin => Siroheme. Reaction R02864. No gene is listed for this step.

[Further reactions]
  Coproporphyrin III => Fe-coproporphyrin III. Fe-coproporphyrin III + 2 H+ <=> Coproporphyrin III + Fe2+ (R11329, EC 4.99.1.9). Catalysed by protoporphyrin/coproporphyrin ferrochelatase: hemH.
  Cob(I)yrinate a,c diamide => Adenosyl cobyrinate a,c diamide. Cob(I)yrinate a,c diamide + ATP <=> Adenosyl cobyrinate a,c diamide + Triphosphate (R05220, EC 2.5.1.17). Catalysed by cob(I)alamin adenosyltransferase: cobO.
  Uroporphyrinogen I => Coproporphyrinogen I. Uroporphyrinogen I <=> Coproporphyrinogen I + 4 CO2 (R04972, EC 4.1.1.37). Catalysed by uroporphyrinogen decarboxylase: hemE.
  Fe2+ => Fe3+. Oxygen + 4 Fe2+ + 4 H+ <=> 4 Fe3+ + 2 H2O (R00078, EC 1.16.3.1). Catalysed by bacterioferritin: bfr (VV1_1341).
  Heme => Heme O. Heme + H2O + trans,trans-Farnesyl diphosphate <=> Heme O + Diphosphate (R07411, EC 2.5.1.141). Catalysed by heme o synthase: cyoE (VV2_0560).
  Heme O => Heme A. Heme O + H2O + 2 Acceptor <=> Heme A + 2 Reduced acceptor (R07412, EC 1.17.99.9). Catalysed by heme a synthase: VV2_0561.
  Heme => Biliverdin-IX-delta + Fe2+. Heme + 3 Reduced acceptor + 3 Oxygen <=> Biliverdin-IX-delta + CO + Fe2+ + 3 Acceptor + 3 H2O (R11816, EC 1.14.99.58). Catalysed by heme oxygenase (biliverdin-IX-beta and delta-forming): VV2_1617.
  Heme => Biliverdin-IX-beta + Fe2+. Heme + 3 Reduced acceptor + 3 Oxygen <=> Biliverdin-IX-beta + CO + Fe2+ + 3 Acceptor + 3 H2O (R11817, EC 1.14.99.58). Catalysed by heme oxygenase (biliverdin-IX-beta and delta-forming): VV2_1617.
  Cob(I)alamin => Cobamide coenzyme. ATP + Cob(I)alamin <=> Triphosphate + Cobamide coenzyme (R01492, EC 2.5.1.17). Catalysed by cob(I)alamin adenosyltransferase: cobO.
  Cobinamide => Adenosyl cobinamide. ATP + Cobinamide <=> Triphosphate + Adenosyl cobinamide (R07268, EC 2.5.1.17). Catalysed by cob(I)alamin adenosyltransferase: cobO.

[Modules complete in this genome]
  Heme biosynthesis, plants and bacteria, glutamate => heme (M00121)
  Cobalamin biosynthesis, cobyrinate a,c-diamide => cobalamin (M00122)
